CoA synthesis in Salmonella enterica subsp enterica serovar Enteritidis str 642046 4 7
Subsystem of AGORA2 Salmonella enterica subsp enterica serovar Enteritidis str 642046 4 7, a genome-scale metabolic model of Salmonella enterica subsp enterica serovar Enteritidis str 642046 4 7, version 2.01. It holds 13 reactions and 12 genes.

reaction | equation | compartment | EC | gene rule | PMID
r0578: ATP:Pantothenate 4-Phosphotransferase | ATP + pantetheine ⇌ ADP + H+ + Pantetheine 4-phosphate | cytosol | 2.7.1.33 | 984219.3.1954_7.peg | -
PTPAT: Phosphopantetheine Adenylyltransferase (Ec 2.7.7.3) | ATP + H+ + Pantetheine 4-phosphate → Dephospho-CoA + Diphosphate | cytosol | - | 984219.3.1731_15.peg | -
DPCOAK: Dephospho Coenzyme A Kinase | ATP + Dephospho-CoA → ADP + CoA + H+ | cytosol | 2.7.1.24 | 984219.3.1203_12.peg | -
2DHPL: 2 dehydropantoate formaldehyde lyase 3 methyl 2 oxobutanoate forming | 2-Dehydropantoate ⇌ 3-methyl-2-oxobutanoate + formaldehyde | cytosol | - | SEEE4647_RS46025 | -
MOHMT: 3-methyl-2-oxobutanoate hydroxymethyltransferase | 3-methyl-2-oxobutanoate + H2O + 5,10-Methylenetetrahydrofolate → 2-Dehydropantoate + 5,6,7,8-Tetrahydrofolate | cytosol | 2.1.2.11 | 984219.3.1251.peg | -
DPR: 2-dehydropantoate 2-reductase | 2-Dehydropantoate + H+ + NADPH → NADP+ + (R)-Pantoate | cytosol | 1.1.1.169 | 984219.3.4414.peg or 984219.3.991.peg | -
PANTS: pantothenate synthase | beta-alanine + ATP + (R)-Pantoate → AMP + H+ + (R)-Pantothenate + Diphosphate | cytosol | 6.3.2.1 | 984219.3.1250.peg | -
PNTK: Pantothenate Kinase | ATP + (R)-Pantothenate → D-4-Phosphopantothenate + ADP + H+ | cytosol | 2.7.1.33 | 984219.3.1954_7.peg | -
PPNCL3: Phosphopantothenate-Cysteine Ligase | D-4-Phosphopantothenate + ATP + L-cysteine → N-((R)-4-Phosphopantothenoyl)-L-cysteine + AMP + H+ + Diphosphate | cytosol | 6.3.2.-, 6.3.2.5 | SEEE4647_RS32350 | -
PPCDC: Phosphopantothenoylcysteine Decarboxylase | N-((R)-4-Phosphopantothenoyl)-L-cysteine + H+ → CO2 + Pantetheine 4-phosphate | cytosol | 4.1.1.36 | 984219.3.1726.peg | -
r0671: (R)-4-Phosphopantothenate:L-Cysteine Ligase Ec:6.3.2.5 | D-4-Phosphopantothenate + CTP + L-cysteine → N-((R)-4-Phosphopantothenoyl)-L-cysteine + CMP + H+ + Diphosphate | cytosol | 6.3.2.5 | 984219.3.1726.peg | -
ACPS1: acyl-carrier protein synthase | apoprotein + CoA → acyl carrier protein + H+ + adenosine 3,5-bismonophosphate(4-) | cytosol | 2.7.8.7 | SEEE4647_RS29010 | -
ACPpds: [acyl-carrier-protein] phosphodiesterase | acyl carrier protein + H2O → apoprotein + H+ + Pantetheine 4-phosphate | cytosol | 3.1.4.14 | SEEE4647_RS44945 | -

Genes: SEEE4647_RS46025, SEEE4647_RS29010, SEEE4647_RS44945, 984219.3.1203_12.peg, 984219.3.4414.peg, 984219.3.991.peg, 984219.3.1251.peg, 984219.3.1250.peg, 984219.3.1954_7.peg, 984219.3.1726.peg, SEEE4647_RS32350, 984219.3.1731_15.peg